One subsystem of Mus musculus (SchroederLabWSU/ecMMU1868-TPS), a genome-scale metabolic model of Mus musculus: 41 reactions and 21 genes.

1. Carbamoyl-phosphate synthase (glutamine-hydrolysing), EC 6.3.5.5
   2 Adenosine Triphosphate + L-Glutamine + Water + Bicarbonate -> 2 Adenosine Diphosphate + Carbamoyl Phosphate + L-Glutamate + 2 Proton + Orthophosphate  (cytoplasm)
   Genes: Cad

2. Aspartate carbamoyltransferase, EC 2.1.3.2
   L-Aspartate + Carbamoyl Phosphate -> N-Carbamoyl-L-Aspartate + Proton + Orthophosphate  (cytoplasm)
   Genes: Cad

3. Aspartate carbamoyltransferase (reversible), EC 2.1.3.2
   N-Carbamoyl-L-Aspartate + Proton + Orthophosphate -> L-Aspartate + Carbamoyl Phosphate  (cytoplasm)
   Genes: Cad

4. Dihydroorotase (reversible), EC 3.5.2.3
   N-Carbamoyl-L-Aspartate + Proton -> (S)-Dihydroorotate + Water  (cytoplasm)
   Genes: Cad

5. Dihydoorotic acid dehydrogenase (quinone10)
   (S)-Dihydroorotate [cytoplasm] + Ubiquinone-10 [mitochondrion] -> Orotate [cytoplasm] + Ubiquinol-10 [mitochondrion]
   Genes: Dhodh

6. Orotate phosphoribosyltransferase (reversible), EC 2.4.2.10
   Orotate + 5-Phospho-Alpha-D-Ribose 1-Diphosphate -> Orotidine 5'-Phosphate + Diphosphate  (cytoplasm)
   Genes: Umps

7. Orotidine-5'-phosphate decarboxylase, EC 4.1.1.23
   Proton + Orotidine 5'-Phosphate -> Carbon Dioxide + Uridine-5'-Monophosphate  (cytoplasm)
   Genes: Umps

8. Orotate phosphoribosyltransferase, EC 2.4.2.10
   Orotidine 5'-Phosphate + Diphosphate -> Orotate + 5-Phospho-Alpha-D-Ribose 1-Diphosphate  (cytoplasm)
   Genes: Umps

9. Uracil phosphoribosyltransferase, EC 2.4.2.9
   5-Phospho-Alpha-D-Ribose 1-Diphosphate + Uracil -> Diphosphate + Uridine-5'-Monophosphate  (cytoplasm)
   Genes: Uprt

10. Dihydroorotase, EC 3.5.2.3
   (S)-Dihydroorotate + Water -> N-Carbamoyl-L-Aspartate + Proton  (cytoplasm)
   Genes: Cad

11. CTP synthase (glutamine), EC 6.3.4.2
   Adenosine Triphosphate + L-Glutamine + Water + Uridine-5'-TrIphosphate -> Adenosine Diphosphate + Cytidine-5'-Triphosphate + L-Glutamate + 2 Proton + Orthophosphate  (cytoplasm)
   Genes: Ctps1

12. CTP synthase (glutamine), EC 6.3.4.2
   Adenosine Triphosphate + L-Glutamine + Water + Uridine-5'-TrIphosphate -> Adenosine Diphosphate + Cytidine-5'-Triphosphate + L-Glutamate + 2 Proton + Orthophosphate  (cytoplasm)
   Genes: Ctps2

13. Cytidine kinase (GTP), EC 2.7.1.213, 2.7.1.48
   Cytidine + Guanosine-5'-Triphosphate -> Cytidine 5'-Monophosphate + Guanosine-5'-Diphosphate + Proton  (cytoplasm)
   Genes: Fam20b

14. Cytidine kinase (GTP), EC 2.7.1.213, 2.7.1.48
   Cytidine + Guanosine-5'-Triphosphate -> Cytidine 5'-Monophosphate + Guanosine-5'-Diphosphate + Proton  (cytoplasm)
   Genes: Fn3krp

15. Cytidine kinase (GTP), EC 2.7.1.213, 2.7.1.48
   Cytidine + Guanosine-5'-Triphosphate -> Cytidine 5'-Monophosphate + Guanosine-5'-Diphosphate + Proton  (cytoplasm)
   Genes: Nol9

16. Cytidine kinase (GTP), EC 2.7.1.213, 2.7.1.48
   Cytidine + Guanosine-5'-Triphosphate -> Cytidine 5'-Monophosphate + Guanosine-5'-Diphosphate + Proton  (cytoplasm)
   Genes: Fn3k

17. Cytidine kinase (GTP), EC 2.7.1.213, 2.7.1.48
   Cytidine + Guanosine-5'-Triphosphate -> Cytidine 5'-Monophosphate + Guanosine-5'-Diphosphate + Proton  (cytoplasm)
   Genes: Fggy

18. DCTP deaminase, EC 3.5.4.13
   Deoxycytidine-5'-Triphosphate + Water + Proton -> Deoxyuridine-5'-Triphosphate + Ammonium  (cytoplasm)

19. Uridine kinase  ATPUridine, EC 2.7.1.213, 2.7.1.48
   Adenosine Triphosphate + Uridine -> Adenosine Diphosphate + Proton + Uridine-5'-Monophosphate  (cytoplasm)
   Genes: Uck2

20. Uridine kinase  ATPUridine, EC 2.7.1.213, 2.7.1.48
   Adenosine Triphosphate + Uridine -> Adenosine Diphosphate + Proton + Uridine-5'-Monophosphate  (cytoplasm)
   Genes: Uck1

21. Uridine kinase  ATPUridine, EC 2.7.1.213, 2.7.1.48
   Adenosine Triphosphate + Uridine -> Adenosine Diphosphate + Proton + Uridine-5'-Monophosphate  (cytoplasm)
   Genes: Uckl1

22. Uridine kinase (ITP:Uridine), EC 2.7.1.48
   Iinosine-5'-Triphosphate + Uridine -> Proton + Inosine-5'-Diphosphate + Uridine-5'-Monophosphate  (cytoplasm)

23. DTMP kinase in mitochondria, EC 2.7.4.12, 2.7.4.13, 2.7.4.9
   Adenosine Triphosphate + Deoxythymidine-5'-Phosphate -> Adenosine Diphosphate + Deoxythymidine-5'-Diphosphate  (mitochondrion)
   Genes: Dtymk

24. DTMP Kinase (reversible)
   Deoxyadenosine Diphosphate + Deoxythymidine-5'-Diphosphate -> Deoxyadenosine Triphosphate + Deoxythymidine-5'-Phosphate  (mitochondrion)

25. DTMP Kinase
   Deoxyadenosine Triphosphate + Deoxythymidine-5'-Phosphate -> Deoxyadenosine Diphosphate + Deoxythymidine-5'-Diphosphate  (mitochondrion)

26. Nucleoside-Diphosphate Kinase (reversible)
   Deoxyadenosine Diphosphate + Deoxythymidine-5'-Triphosphate -> Deoxyadenosine Triphosphate + Deoxythymidine-5'-Diphosphate  (mitochondrion)
   Genes: Nme4

27. Nucleoside-Diphosphate Kinase
   Deoxyadenosine Triphosphate + Deoxythymidine-5'-Diphosphate -> Deoxyadenosine Diphosphate + Deoxythymidine-5'-Triphosphate  (mitochondrion)
   Genes: Nme4

28. RE2954
   Deoxythymidine-5'-Diphosphate + Proton + Phosphoenolpyruvate -> Deoxythymidine-5'-Triphosphate + Pyruvate  (cytoplasm)
   Genes: Pkm

29. RE2954 (reversible)
   Deoxythymidine-5'-Triphosphate + Pyruvate -> Deoxythymidine-5'-Diphosphate + Proton + Phosphoenolpyruvate  (cytoplasm)
   Genes: Pkm

30. Nucleoside-Diphosphate Kinase
   Deoxyadenosine Triphosphate + Deoxythymidine-5'-Diphosphate -> Deoxyadenosine Diphosphate + Deoxythymidine-5'-Triphosphate  (cytoplasm)

31. Nucleoside-Diphosphate Kinase (reversible)
   Deoxyadenosine Diphosphate + Deoxythymidine-5'-Triphosphate -> Deoxyadenosine Triphosphate + Deoxythymidine-5'-Diphosphate  (cytoplasm)

32. Nucleoside-Diphosphate Kinase
   Deoxyadenosine Triphosphate + Deoxythymidine-5'-Diphosphate -> Deoxyadenosine Diphosphate + Deoxythymidine-5'-Triphosphate  (nucleus)
   Genes: Nme1

33. Nucleoside-Diphosphate Kinase (reversible)
   Deoxyadenosine Diphosphate + Deoxythymidine-5'-Triphosphate -> Deoxyadenosine Triphosphate + Deoxythymidine-5'-Diphosphate  (nucleus)
   Genes: Nme1

34. Nucleoside-Diphosphate Kinase
   Deoxyadenosine Triphosphate + Deoxythymidine-5'-Diphosphate -> Deoxyadenosine Diphosphate + Deoxythymidine-5'-Triphosphate  (nucleus)
   Genes: Nme2

35. Nucleoside-Diphosphate Kinase (reversible)
   Deoxyadenosine Diphosphate + Deoxythymidine-5'-Triphosphate -> Deoxyadenosine Triphosphate + Deoxythymidine-5'-Diphosphate  (nucleus)
   Genes: Nme2

36. Ribonucleoside-Diphosphate Reductase
   Reduced Thioredoxin + Uridine-5'-TrIphosphate -> Deoxyuridine-5'-Triphosphate + Water + Oxidized Thioredoxin  (nucleus)
   Genes: Rrm2b

37. Ribonucleoside-Diphosphate Reductase (reversible)
   Deoxyuridine-5'-Triphosphate + Water + Oxidized Thioredoxin -> Reduced Thioredoxin + Uridine-5'-TrIphosphate  (nucleus)
   Genes: Rrm2b

38. Thymidine Kinase
   Deoxyguanosine-5'-Triphosphate + Deoxyuridine -> Deoxyguanosine-5'-Diphosphate + Deoxyuridine-5'-Monophosphate + Proton  (cytoplasm)

39. Thymidine Kinase (reversible)
   Deoxyguanosine-5'-Diphosphate + Deoxyuridine-5'-Monophosphate + Proton -> Deoxyguanosine-5'-Triphosphate + Deoxyuridine  (cytoplasm)

40. Thymidine Kinase
   Deoxyguanosine-5'-Triphosphate + Deoxyuridine -> Deoxyguanosine-5'-Diphosphate + Deoxyuridine-5'-Monophosphate + Proton  (mitochondrion)
   Genes: Tk2

41. Thymidine Kinase (reversible)
   Deoxyguanosine-5'-Diphosphate + Deoxyuridine-5'-Monophosphate + Proton -> Deoxyguanosine-5'-Triphosphate + Deoxyuridine  (mitochondrion)
   Genes: Tk2

Subsystem: Pyrimidine synthesis